One subsystem of lane121s003951_bin.1.p (franciscozorrilla/soil_auxo), a genome-scale metabolic model of an organism or community that the file does not name: 5 reactions and 5 genes.
The model file names no subsystems; reactions are grouped by the subsystem or pathway that their identifiers have in BiGG, VMH, KEGG or MetaCyc, so a group may be only a fragment of its pathway.

1. 5 formethyltetrahydrofolate cyclo ligase, EC 6.3.3.2
   5-Formyltetrahydrofolate + ATP => ADP + 5,10-Methenyltetrahydrofolate + Phosphate  (cytosol)
   Genes: NODE_14_length_133406_cov_151_790563_68

2. Formate-tetrahydrofolate ligase, EC 6.3.4.3
   ATP + Formate + 5,6,7,8-Tetrahydrofolate => 10-Formyltetrahydrofolate + ADP + Phosphate  (cytosol)
   Genes: NODE_2_length_389958_cov_199_616109_85

3. Glycolaldehyde dehydrogenase, EC 1.2.1.21
   Glycolaldehyde + H2O + Nicotinamide adenine dinucleotide => Glycolate + 2 H+ + Nicotinamide adenine dinucleotide - reduced  (cytosol)
   Genes: NODE_7_length_190011_cov_132_858298_119

4. Glycine Cleavage System, EC 1.4.4.2, 1.8.1.4, 2.1.2.10
   Glycine + Nicotinamide adenine dinucleotide + 5,6,7,8-Tetrahydrofolate => CO2 + 5,10-Methylenetetrahydrofolate + Nicotinamide adenine dinucleotide - reduced + Ammonium  (cytosol)
   Genes: NODE_11_length_145342_cov_197_388999_62 or NODE_6_length_196624_cov_139_665368_165

5. 5 10 methylenetetrahydrofolatereductase  NADPH, EC 1.5.1.20
   2 H+ + 5,10-Methylenetetrahydrofolate + Nicotinamide adenine dinucleotide phosphate - reduced => 5-Methyltetrahydrofolate + Nicotinamide adenine dinucleotide phosphate  (cytosol)

Genes: NODE_14_length_133406_cov_151_790563_68, NODE_2_length_389958_cov_199_616109_85, NODE_7_length_190011_cov_132_858298_119, NODE_11_length_145342_cov_197_388999_62, NODE_6_length_196624_cov_139_665368_165

Subsystem: Folate Metabolism